One subsystem of SRR9274611.asm1 (Gibbons-Lab/2021_microbiome_course_data), a genome-scale metabolic model of an organism or community that the file does not name: 13 reactions and 17 genes.
The model file names no subsystems; reactions are grouped by the subsystem or pathway that their identifiers have in BiGG, VMH, KEGG or MetaCyc, so a group may be only a fragment of its pathway.

1. (S)-alpha-hydroxyglutarate dehydrogenase, EC 1.1.1.272, 1.1.1.399
   (S)-2-Hydroxyglutarate + Nicotinamide adenine dinucleotide <=> 2-Oxoglutarate + H+ + Nicotinamide adenine dinucleotide - reduced  (cytosol)
   Genes: k141_18_345

2. D-serine dehydrogenase
   Nicotinamide adenine dinucleotide phosphate + D-Serine <=> 2-Aminomalonate semialdehyde + H+ + Nicotinamide adenine dinucleotide phosphate - reduced  (cytosol)
   Genes: k141_61_28

3. L-serine dehydrogenase, EC 1.1.1.276
   Nicotinamide adenine dinucleotide phosphate + L-Serine <=> 2-Aminomalonate semialdehyde + H+ + Nicotinamide adenine dinucleotide phosphate - reduced  (cytosol)
   Genes: k141_61_28

4. Glycerate kinase, EC 2.7.1.165, 2.7.1.31
   ATP + (R)-Glycerate => D-Glycerate 2-phosphate + ADP + H+  (cytosol)
   Genes: k141_276_88

5. Homoserine dehydrogenase  NADH   irreversible, EC 1.1.1.3
   L-Aspartate 4-semialdehyde + H+ + Nicotinamide adenine dinucleotide - reduced => L-Homoserine + Nicotinamide adenine dinucleotide  (cytosol)
   Genes: k141_38_24

6. Phosphoglycerate dehydrogenase, EC 1.1.1.95
   3-Phospho-D-glycerate + Nicotinamide adenine dinucleotide => 3-Phosphohydroxypyruvate + H+ + Nicotinamide adenine dinucleotide - reduced  (cytosol)
   Genes: k141_101_162 or k141_101_220 or k141_18_345 or k141_66_6 or (k141_101_220 and k141_18_345)

7. Phosphoserine transaminase, EC 2.6.1.52
   3-Phosphohydroxypyruvate + L-Glutamate => 2-Oxoglutarate + O-Phospho-L-serine  (cytosol)
   Genes: k141_101_163

8. Phosphoserine phosphatase (L-serine), EC 3.1.3.3
   H2O + O-Phospho-L-serine => Phosphate + L-Serine  (cytosol)
   Genes: k141_44_9

9. Glycine hydroxymethyltransferase, reversible, EC 2.1.2.1
   L-Serine + 5,6,7,8-Tetrahydrofolate <=> Glycine + H2O + 5,10-Methylenetetrahydrofolate  (cytosol)
   Genes: k141_202_63

10. Glycine C-acetyltransferase, EC 2.3.1.29, 2.3.1.37
   Acetyl-CoA + Glycine <=> L-2-Amino-3-oxobutanoate + Coenzyme A  (cytosol)
   Genes: k141_276_171

11. L-serine deaminase, EC 4.3.1.15, 4.3.1.17, 4.3.1.19
   L-Serine => Ammonium + Pyruvate  (cytosol)
   Genes: k141_276_17 or k141_64_130

12. D-serine deaminase, EC 4.3.1.18
   D-Serine => Ammonium + Pyruvate  (cytosol)
   Genes: k141_64_130

13. L-threonine dehydrogenase, EC 1.1.1.103
   Nicotinamide adenine dinucleotide + L-Threonine => L-2-Amino-3-oxobutanoate + H+ + Nicotinamide adenine dinucleotide - reduced  (cytosol)
   Genes: k141_133_29 or k141_18_83 or k141_276_172 or k141_316_19

Subsystem: Glycine and Serine Metabolism